One subsystem of Model Exported from COBRA Toolbox (emilpaulitz/PCM), a genome-scale metabolic model of an organism or community that the file does not name: 7 reactions and 4 genes.

1. 2-oxoglutarate:NAD+ 2-oxidoreductase (CoA-succinylating);
   alpha-Ketoglutarate, 2-Oxoglutarate + CoA + NAD+ => NADH + H+, proton + Succinyl-CoA + CO2, carbon dioxide  (chloroplast)
   Genes: ATBla_1_3G26110
   Note: Evidence and GPR from Uniprot or BRENDA

2. (S)-malate:NAD+ oxidoreductase (reversible), EC 1.1.1.37
   NADH + Oxaloacetate + H+, proton => Malate + NAD+  (chloroplast)
   Genes: ATBla_1_3G43360

3. (S)-malate:NAD+ oxidoreductase, EC 1.1.1.37
   Malate + NAD+ => NADH + Oxaloacetate + H+, proton  (chloroplast)
   Genes: ATBla_1_3G43360

4. acetyl-CoA:oxaloacetate C-acetyltransferase (thioester-hydrolysing), EC 2.3.3.1, 2.3.3.3, 2.3.3.5, 2.3.3.16
   H2O, water + [FA0705] CoA 2:0 [Acetyl coenzyme A] + Oxaloacetate => H+, proton + Citrate + CoA  (chloroplast)

5. citrate hydro-lyase (cis-aconitate-forming), EC 4.2.1.3
   Citrate => H2O, water + cis-Aconitate  (chloroplast)
   Genes: ATBla_1_2G13710

6. citrate hydro-lyase (cis-aconitate-forming) (reversible), EC 4.2.1.3
   H2O, water + cis-Aconitate => Citrate  (chloroplast)
   Genes: ATBla_1_2G13710

7. 2-oxoglutarate:NAD+ 2-oxidoreductase (CoA-succinylating);
   alpha-Ketoglutarate, 2-Oxoglutarate + CoA + NAD+ => NADH + H+, proton + Succinyl-CoA + CO2, carbon dioxide  (chloroplast)
   Genes: ATBla_1_4G23250
   Note: Evidence and GPR from Uniprot or BRENDA

Subsystem: MetaCyc:TCA cycle variation V (plant)